BP (cumbof/muODE): (5Z)-dodecenoate biosynthesis II
Organism: an organism or community that the file does not name
26 reactions and 5 genes.

1. Butyryl-[acyl-carrier protein]:malonyl-CoA C-acyltransferase(decarboxylating, oxoacyl- and enoyl-reducing) (rxn05322_c0), EC 2.3.1.85, 2.3.1.86
   H+ + NADH + But-2-enoyl-[acyl-carrier protein] => NAD + Butyryl-ACP  (cytosol)
   Genes: ABXX02000001_1_355 or ABXX02000003_1_138 or ABXX02000003_1_200 or ABXX02000003_1_322 or ABXX02000005_1_97
   KEGG R04429; MetaNetX MNXR108883

2. butyryl-[acyl-carrier protein]:malonyl-[acyl-carrier-protein] C-acyltransferase (decarboxylating) (rxn05346_c0), EC 2.3.1.85, 2.3.1.86
   H+ + Butyryl-ACP + Malonyl-acyl-carrierprotein- => CO2 + 3-Oxohexanoyl-[acp] + ACP  (cytosol)
   Genes: ABXX02000003_1_138 or ABXX02000003_1_200 or ABXX02000003_1_322 or ABXX02000005_1_97
   KEGG R04952; MetaNetX MNXR109245

3. (3R)-3-Hydroxyhexanoyl-[acyl-carrier-protein]:NADP+ oxidoreductase (rxn05337_c0), EC 2.3.1.85, 2.3.1.86
   NADP + D-3-Hydroxyhexanoyl-[acp] <=> H+ + NADPH + 3-Oxohexanoyl-[acp]  (cytosol)
   Genes: ABXX02000001_1_355 or ABXX02000003_1_138 or ABXX02000003_1_200 or ABXX02000003_1_322 or ABXX02000005_1_97
   KEGG R04953; MetaNetX MNXR94952

4. Dodecanoyl-[acyl-carrier protein]:malonyl-CoA C-acyltransferase(decarboxylating, oxoacyl- and enoyl-reducing) (rxn05324_c0), EC 2.3.1.85, 2.3.1.86
   H+ + NADH + (2E)-Dodecenoyl-[acp] => NAD + Dodecanoyl-ACP  (cytosol)
   Genes: ABXX02000001_1_355 or ABXX02000003_1_138 or ABXX02000003_1_200 or ABXX02000003_1_322 or ABXX02000005_1_97
   KEGG R04724; MetaNetX MNXR109080

5. dodecanoyl-[acyl-carrier-protein]:malonyl-[acyl-carrier-protein] C-acyltransferase (decarboxylating) (rxn05345_c0), EC 2.3.1.85, 2.3.1.86
   H+ + Dodecanoyl-ACP + Malonyl-acyl-carrierprotein- => CO2 + 3-oxotetradecanoyl-acp + ACP  (cytosol)
   Genes: ABXX02000003_1_138 or ABXX02000003_1_200 or ABXX02000003_1_322 or ABXX02000005_1_97
   KEGG R04726; MetaNetX MNXR109082

6. (3R)-3-Hydroxytetradecanoyl-[acyl-carrier-protein]:NADP+ oxidoreductase (rxn05342_c0), EC 2.3.1.85, 2.3.1.86
   NADP + HMA <=> H+ + NADPH + 3-oxotetradecanoyl-acp  (cytosol)
   Genes: ABXX02000001_1_355 or ABXX02000003_1_138 or ABXX02000003_1_200 or ABXX02000003_1_322 or ABXX02000005_1_97
   KEGG R04566; MetaNetX MNXR94944

7. (3R)-3-Hydroxybutanoyl-[acyl-carrier-protein] hydro-lyase (rxn05330_c0), EC 2.3.1.85, 2.3.1.86
   D-3-Hydroxyhexanoyl-[acp] <=> H2O + (2E)-Hexenoyl-[acp]  (cytosol)
   Genes: ABXX02000001_1_355 or ABXX02000003_1_138 or ABXX02000003_1_200 or ABXX02000003_1_322 or ABXX02000005_1_97
   KEGG R04954; MetaNetX MNXR94887

8. Hexanoyl-[acyl-carrier protein]:malonyl-CoA C-acyltransferase(decarboxylating, oxoacyl- and enoyl-reducing) (rxn05326_c0), EC 2.3.1.85, 2.3.1.86
   H+ + NADH + (2E)-Hexenoyl-[acp] => NAD + Hexanoyl-ACP  (cytosol)
   Genes: ABXX02000001_1_355 or ABXX02000003_1_138 or ABXX02000003_1_200 or ABXX02000003_1_322 or ABXX02000005_1_97
   KEGG R04955; MetaNetX MNXR109246

9. hexanoyl-[acyl-carrier protein]:malonyl-[acyl-carrier-protein] C-acyltransferase (decarboxylating) (rxn05350_c0), EC 2.3.1.85, 2.3.1.86
   H+ + Hexanoyl-ACP + Malonyl-acyl-carrierprotein- => CO2 + 3-oxooctanoyl-acp + ACP  (cytosol)
   Genes: ABXX02000003_1_138 or ABXX02000003_1_200 or ABXX02000003_1_322 or ABXX02000005_1_97
   KEGG R04957; MetaNetX MNXR109248

10. (3R)-3-Hydroxyoctanoyl-[acyl-carrier-protein]:NADP+ oxidoreductase (rxn05341_c0), EC 2.3.1.85, 2.3.1.86
   NADP + (R)-3-Hydroxyoctanoyl-[acyl-carrier protein] <=> H+ + NADPH + 3-oxooctanoyl-acp  (cytosol)
   Genes: ABXX02000001_1_355 or ABXX02000003_1_138 or ABXX02000003_1_200 or ABXX02000003_1_322 or ABXX02000005_1_97
   KEGG R04536; MetaNetX MNXR94953

11. (3R)-3-Hydroxypalmitoyl-[acyl-carrier-protein] hydro-lyase (rxn05332_c0), EC 2.3.1.85, 2.3.1.86
   R-3-hydroxypalmitoyl-acyl-carrierprotein- <=> H2O + (2E)-Hexadecenoyl-[acp]  (cytosol)
   Genes: ABXX02000001_1_355 or ABXX02000003_1_138 or ABXX02000003_1_200 or ABXX02000003_1_322 or ABXX02000005_1_97
   KEGG R04544; MetaNetX MNXR94881

12. Hexadecanoyl-[acyl-carrier protein]:malonyl-CoA C-acyltransferase(decarboxylating, oxoacyl- and enoyl-reducing) (rxn05328_c0), EC 2.3.1.85, 2.3.1.86
   H+ + NADH + (2E)-Hexadecenoyl-[acp] => NAD + hexadecanoyl-acp  (cytosol)
   Genes: ABXX02000001_1_355 or ABXX02000003_1_138 or ABXX02000003_1_200 or ABXX02000003_1_322 or ABXX02000005_1_97
   KEGG R04969; MetaNetX MNXR109258

13. (3R)-3-Hydroxybutanoyl-[acyl-carrier-protein] hydro-lyase (rxn05334_c0), EC 2.3.1.85, 2.3.1.86
   (R)-3-Hydroxyoctanoyl-[acyl-carrier protein] => H2O + (2E)-Octenoyl-[acp]  (cytosol)
   Genes: ABXX02000001_1_355 or ABXX02000003_1_138 or ABXX02000003_1_200 or ABXX02000003_1_322 or ABXX02000005_1_97
   KEGG R04537; MetaNetX MNXR94888

14. Octanoyl-[acyl-carrier protein]:malonyl-CoA C-acyltransferase(decarboxylating, oxoacyl- and enoyl-reducing) (rxn05325_c0), EC 2.3.1.85, 2.3.1.86
   H+ + NADH + (2E)-Octenoyl-[acp] => NAD + Octanoyl-ACP  (cytosol)
   Genes: ABXX02000001_1_355 or ABXX02000003_1_138 or ABXX02000003_1_200 or ABXX02000003_1_322 or ABXX02000005_1_97
   KEGG R04958; MetaNetX MNXR109249

15. Octanoyl-[acyl-carrier protein]:malonyl-[acyl-carrier-protein] C-acyltransferase (decarboxylating) (rxn05343_c0), EC 2.3.1.85, 2.3.1.86
   H+ + Octanoyl-ACP + Malonyl-acyl-carrierprotein- => CO2 + 3-oxodecanoyl-acp + ACP  (cytosol)
   Genes: ABXX02000003_1_138 or ABXX02000003_1_200 or ABXX02000003_1_322 or ABXX02000005_1_97
   KEGG R04960; MetaNetX MNXR109251

16. (3R)-3-Hydroxydecanoyl-[acyl-carrier-protein]:NADP+ oxidoreductase (rxn05338_c0), EC 2.3.1.85, 2.3.1.86
   H+ + NADPH + 3-oxodecanoyl-acp => NADP + (R)-3-Hydroxydecanoyl-[acyl-carrier protein]  (cytosol)
   Genes: ABXX02000001_1_355 or ABXX02000003_1_138 or ABXX02000003_1_200 or ABXX02000003_1_322 or ABXX02000005_1_97
   KEGG R04534; MetaNetX MNXR94941

17. (3R)-3-Hydroxybutanoyl-[acyl-carrier-protein] hydro-lyase (rxn05333_c0), EC 2.3.1.85, 2.3.1.86
   (R)-3-Hydroxydecanoyl-[acyl-carrier protein] <=> H2O + (2E)-Decenoyl-[acp]  (cytosol)
   Genes: ABXX02000001_1_355 or ABXX02000003_1_138 or ABXX02000003_1_200 or ABXX02000003_1_322 or ABXX02000005_1_97
   KEGG R04535; MetaNetX MNXR94876

18. Decanoyl-[acyl-carrier protein]:malonyl-CoA C-acyltransferase(decarboxylating, oxoacyl- and enoyl-reducing) (rxn05327_c0), EC 2.3.1.85, 2.3.1.86
   H+ + NADH + (2E)-Decenoyl-[acp] => NAD + Decanoyl-ACP  (cytosol)
   Genes: ABXX02000001_1_355 or ABXX02000003_1_138 or ABXX02000003_1_200 or ABXX02000003_1_322 or ABXX02000005_1_97
   KEGG R04961; MetaNetX MNXR109252

19. Decanoyl-[acyl-carrier protein]:malonyl-[acyl-carrier-protein] C-acyltransferase (decarboxylating) (rxn05348_c0), EC 2.3.1.85, 2.3.1.86
   H+ + Decanoyl-ACP + Malonyl-acyl-carrierprotein- => CO2 + 3-oxododecanoyl-acp + ACP  (cytosol)
   Genes: ABXX02000003_1_138 or ABXX02000003_1_200 or ABXX02000003_1_322 or ABXX02000005_1_97
   KEGG R04963; MetaNetX MNXR109254

20. (3R)-3-Hydroxydodecanoyl-[acyl-carrier-protein]:NADP+ oxidoreductase (rxn05340_c0), EC 2.3.1.85, 2.3.1.86
   NADP + D-3-Hydroxydodecanoyl-[acp] <=> H+ + NADPH + 3-oxododecanoyl-acp  (cytosol)
   Genes: ABXX02000001_1_355 or ABXX02000003_1_138 or ABXX02000003_1_200 or ABXX02000003_1_322 or ABXX02000005_1_97
   KEGG R04964; MetaNetX MNXR94942

21. (3R)-3-Hydroxypalmitoyl-[acyl-carrier-protein] hydro-lyase (rxn05335_c0), EC 2.3.1.85, 2.3.1.86
   HMA <=> H2O + (2E)-Tetradecenoyl-[acp]  (cytosol)
   Genes: ABXX02000001_1_355 or ABXX02000003_1_138 or ABXX02000003_1_200 or ABXX02000003_1_322 or ABXX02000005_1_97
   KEGG R04568; MetaNetX MNXR94879

22. Tetradecanoyl-[acyl-carrier protein]:malonyl-CoA C-acyltransferase(decarboxylating, oxoacyl- and enoyl-reducing) (rxn05323_c0), EC 2.3.1.85, 2.3.1.86
   H+ + NADH + (2E)-Tetradecenoyl-[acp] => NAD + Myristoyl-ACP  (cytosol)
   Genes: ABXX02000001_1_355 or ABXX02000003_1_138 or ABXX02000003_1_200 or ABXX02000003_1_322 or ABXX02000005_1_97
   KEGG R04966; MetaNetX MNXR109255

23. Tetradecanoyl-[acyl-carrier protein]:malonyl-[acyl-carrier-protein] C-acyltransferase (decarboxylating) (rxn05344_c0), EC 2.3.1.85, 2.3.1.86
   H+ + Myristoyl-ACP + Malonyl-acyl-carrierprotein- => CO2 + 3-oxohexadecanoyl-acp + ACP  (cytosol)
   Genes: ABXX02000003_1_138 or ABXX02000003_1_200 or ABXX02000003_1_322 or ABXX02000005_1_97
   KEGG R04968; MetaNetX MNXR109257

24. (3R)-3-Hydroxypalmitoyl-[acyl-carrier-protein]:NADP+ oxidoreductase (rxn05336_c0), EC 2.3.1.85, 2.3.1.86
   NADP + R-3-hydroxypalmitoyl-acyl-carrierprotein- <=> H+ + NADPH + 3-oxohexadecanoyl-acp  (cytosol)
   Genes: ABXX02000001_1_355 or ABXX02000003_1_138 or ABXX02000003_1_200 or ABXX02000003_1_322 or ABXX02000005_1_97
   KEGG R04543; MetaNetX MNXR94946

25. (3R)-3-Hydroxybutanoyl-[acyl-carrier protein]:NADP+ oxidoreductase (rxn05339_c0), EC 2.3.1.85, 2.3.1.86
   NADP + (R)-3-Hydroxybutanoyl-[acyl-carrier protein] <=> H+ + NADPH + Acetoacetyl-ACP  (cytosol)
   Genes: ABXX02000001_1_355 or ABXX02000003_1_138 or ABXX02000003_1_200 or ABXX02000003_1_322 or ABXX02000005_1_97
   KEGG R04533; MetaNetX MNXR94951

26. Acyl-[acyl-carrier-protein]:malonyl-[acyl-carrier-protein] C-acyltransferase (decarboxylating) (rxn05347_c0), EC 2.3.1.85, 2.3.1.86
   H+ + Malonyl-acyl-carrierprotein- + Acetyl-ACP => CO2 + Acetoacetyl-ACP + ACP  (cytosol)
   Genes: ABXX02000003_1_138 or ABXX02000003_1_200 or ABXX02000003_1_322 or ABXX02000005_1_97
   KEGG R04355; MetaNetX MNXR100912

Genes: ABXX02000001_1_355, ABXX02000003_1_138, ABXX02000003_1_200, ABXX02000003_1_322, ABXX02000005_1_97